# Arginine and proline metabolism - Campylobacter concisus ATCC 33237
KEGG pathway ccoc00330
Organism: Campylobacter concisus ATCC 33237 (Prokaryotes > Bacteria > Campylobacterota > Campylobacter)
Genes are placed on KEGG's reference pathway by orthology. The organism may not use every step.
Class: Metabolism > Amino acid metabolism

## Reactions
- L-Arginine => Agmatine. L-Arginine <=> Agmatine + CO2 (R00566, EC 4.1.1.19). Catalysed by arginine decarboxylase: speA (CCON33237_0914).
- N4-Acetylaminobutanal => 4-Acetamidobutanoate. N4-Acetylaminobutanal + NAD+ + H2O <=> 4-Acetamidobutanoate + NADH + H+ (R05050, EC 1.2.1.3). Catalysed by aldehyde dehydrogenase (NAD+): aldB (CCON33237_0809).
- (S)-1-Pyrroline-5-carboxylate <=> L-Proline. L-Proline + NADP+ <=> (S)-1-Pyrroline-5-carboxylate + NADPH + H+ (R01251, EC 1.5.1.2). Catalysed by pyrroline-5-carboxylate reductase: proC (CCON33237_0012).
- (S)-1-Pyrroline-5-carboxylate <=> L-Proline. L-Proline + NAD+ <=> (S)-1-Pyrroline-5-carboxylate + NADH + H+ (R01248, EC 1.5.1.2). Catalysed by pyrroline-5-carboxylate reductase: proC.
- Agmatine => N-Carbamoylputrescine. Agmatine + H2O <=> N-Carbamoylputrescine + Ammonia (R01416, EC 3.5.3.12). Catalysed by agmatine deiminase: aguA (CCON33237_1175).
- N-Carbamoylputrescine => Putrescine. N-Carbamoylputrescine + H2O <=> Putrescine + CO2 + Ammonia (R01152, EC 3.5.1.53). Catalysed by N-carbamoylputrescine amidase: aguB (CCON33237_1173).
- 4-Aminobutyraldehyde => 4-Aminobutanoate. 4-Aminobutyraldehyde + NADP+ + H2O <=> 4-Aminobutanoate + NADPH + H+ (R01986, EC 1.2.1.3). Catalysed by aldehyde dehydrogenase (NAD+): aldB.
- 4-Aminobutyraldehyde => 4-Aminobutanoate. 4-Aminobutyraldehyde + NAD+ + H2O <=> 4-Aminobutanoate + NADH + H+ (R02549, EC 1.2.1.3). Catalysed by aldehyde dehydrogenase (NAD+): aldB.
- Agmatine => N1-[(S)-3-amino-3-carboxypropyl]agmatine. N1-[(S)-3-amino-3-carboxypropyl]agmatine + NADP+ + H2O <=> Agmatine + L-Aspartate 4-semialdehyde + NADPH + H+ (R13291, EC 1.5.1.55). Catalysed by carboxyaminopropylagmatine dehydrogenase: CCON33237_0315.
- N1-[(S)-3-amino-3-carboxypropyl]agmatine => N1-(3-Aminopropyl)agmatine. N1-[(S)-3-amino-3-carboxypropyl]agmatine <=> N1-(3-Aminopropyl)agmatine + CO2 (R13284, EC 4.1.1.127). Catalysed by carboxyaminopropylagmatine decarboxylase: nspC (CCON33237_0326).
- L-1-Pyrroline-3-hydroxy-5-carboxylate => Hydroxyproline. Hydroxyproline + NAD+ <=> L-1-Pyrroline-3-hydroxy-5-carboxylate + NADH + H+ (R03291, EC 1.5.1.2). Catalysed by pyrroline-5-carboxylate reductase: proC.
- L-1-Pyrroline-3-hydroxy-5-carboxylate => Hydroxyproline. Hydroxyproline + NADP+ <=> L-1-Pyrroline-3-hydroxy-5-carboxylate + NADPH + H+ (R03293, EC 1.5.1.2). Catalysed by pyrroline-5-carboxylate reductase: proC.
- L-erythro-4-Hydroxyglutamate => (4R)-4-Hydroxy-2-oxoglutarate. L-erythro-4-Hydroxyglutamate + 2-Oxoglutarate <=> (4R)-4-Hydroxy-2-oxoglutarate + L-Glutamate (R05052, EC 2.6.1.1). Catalysed by aspartate aminotransferase: aspB (CCON33237_0913).
- L-erythro-4-Hydroxyglutamate => (4R)-4-Hydroxy-2-oxoglutarate. D-Aspartate + (4R)-4-Hydroxy-2-oxoglutarate <=> Oxaloacetate + L-erythro-4-Hydroxyglutamate (R05053, EC 2.6.1.21). Catalysed by D-alanine transaminase: CCON33237_0773.
